One subsystem of SRR9205702.asm1 (Gibbons-Lab/2021_microbiome_course_data), a genome-scale metabolic model of an organism or community that the file does not name: 5 reactions and 5 genes.
The model file names no subsystems; reactions are grouped by the subsystem or pathway that their identifiers have in BiGG, VMH, KEGG or MetaCyc, so a group may be only a fragment of its pathway.

- ATP + Coenzyme A + Hexadecanoate (n-C16:0) -> AMP + Palmitoyl-CoA (n-C16:0CoA) + Diphosphate in the cytosol. Fatty acid  CoA ligase  hexadecanoate (EC 6.2.1.3), encoded by k141_1_50 or k141_34_73 or k141_62_32 or k141_66_59 or k141_72_223.
- ATP + Coenzyme A + Hexadecenoate (n-C16:1) -> AMP + Hexadecenoyl-CoA (n-C16:1CoA) + Diphosphate in the cytosol. Fatty acid  CoA ligase  hexadecenoate, encoded by k141_1_50 or k141_34_73 or k141_62_32 or k141_66_59 or k141_72_223.
- ATP + Coenzyme A + Octadecanoate (n-C18:0) -> AMP + Diphosphate + Stearoyl-CoA (n-C18:0CoA) in the cytosol. Fatty acid  CoA ligase  octadecanoate (EC 6.2.1.3), encoded by k141_34_73 or k141_62_32 or k141_66_59 or k141_72_223.
- ATP + Coenzyme A + Octadecenoate (n-C18:1) -> AMP + Octadecenoyl-CoA (n-C18:1CoA) + Diphosphate in the cytosol. Fatty acid  CoA ligase  octadecenoate, encoded by k141_1_50 or k141_34_73 or k141_62_32 or k141_66_59 or k141_72_223.
- ATP + Coenzyme A + Octanoate (n-C8:0) -> AMP + Octanoyl-CoA (n-C8:0CoA) + Diphosphate in the cytosol. Fatty-acid--CoA ligase (octanoate) (EC 6.2.1.3), encoded by k141_34_73 or k141_66_59 or k141_72_223.

Genes: k141_1_50, k141_34_73, k141_62_32, k141_66_59, k141_72_223

Subsystem: Fatty acid activation